One subsystem of AGORA2 Escherichia coli O104 H4 str Ec12 0466, a genome-scale metabolic model of Escherichia coli O104 H4 str Ec12 0466, version 2.01: 4 reactions and 2 genes.

- Coniferaldehyde + H2O + NADP+ <=> Ferulate + 2 H+ + NADPH in the cytosol. Coniferyl aldehyde:NADP oxidoreductase, encoded by WP_000173200.1 or AK818_RS26070.
- Coniferaldehyde + H2O + NAD+ <=> Ferulate + 2 H+ + NADH in the cytosol. Coniferyl aldehyde:NAD oxidoreductase, encoded by WP_000173200.1 or AK818_RS26070.
- H2O + NADP+ + Sinapaldehyde <=> 2 H+ + NADPH + Sinapate in the cytosol. sinapoyl aldehyde:NADP oxidoreductase, encoded by WP_000173200.1 or AK818_RS26070.
- H2O + NAD+ + Sinapaldehyde <=> 2 H+ + NADH + Sinapate in the cytosol. sinapoyl aldehyde:NAD oxidoreductase, encoded by WP_000173200.1 or AK818_RS26070.

Subsystem: Phenylpropanoid biosynthesis